Ubiquinone and other terpenoid-quinone biosynthesis in Salmonella enterica subsp enterica serovar Agona str 37 F 02
Subsystem of AGORA2 Salmonella enterica subsp enterica serovar Agona str 37 F 02, a genome-scale metabolic model of Salmonella enterica subsp enterica serovar Agona str 37 F 02, version 2.01. It holds 24 reactions and 18 genes.

reaction | equation | compartment | EC | gene rule | PMID
2OMMBOX: oxidoreductase | 2-Octaprenyl-3-methyl-6-methoxy-1,4-benzoquinone + NADPH + O2 => H2O + NADP+ + 2-Octaprenyl-3-methyl-5-hydroxy-6-methoxy-1,4-benzoquinone | cytosol | 1.14.13.- | 1265651.3.1597_16.peg | -
DMQMT2: 3-demethylubiquinone-9 3-o-methyltransferase | S-Adenosyl-L-methionine + 2-Octaprenyl-3-methyl-5-hydroxy-6-methoxy-1,4-benzoquinone <=> S-Adenosyl-L-homocysteine + Ubiquinone-8 | cytosol | 2.1.1.64 | 1265651.3.3555_11.peg or 1265651.3.3555_11.peg or 1265651.3.3843_11.peg or 1265651.3.3843_11.peg | -
AMMQT8r: S-adenosylmethione:2-demthylmenaquinone methyltransferase (menaquinone 8) | 2-Demethylmenaquinone 8 + S-Adenosyl-L-methionine <=> S-Adenosyl-L-homocysteine + H+ + Menaquinone 8 | cytosol | - | 1265651.3.3781.peg | -
AMMQLT8: S-adenosylmethione:2-demthylmenaquinole methyltransferase (menaquinone 8) | 2-Demethylmenaquinol 8 + S-Adenosyl-L-methionine => S-Adenosyl-L-homocysteine + H+ + Menaquinol 8 | cytosol | 2.1.1.163 | - | -
CHRPL: Chorismate pyruvate lyase | chorismate => 4-hydroxybenzoate + Pyruvate | cytosol | 4.1.3.40 | 1265651.3.1435_1.peg | -
HBZOPT: Hydroxybenzoate octaprenyltransferase | 4-hydroxybenzoate + all-trans-Octaprenyl diphosphate => 3-Octaprenyl-4-hydroxybenzoate + Diphosphate | cytosol | 2.5.1.39 | 1265651.3.1436_4.peg | -
OPHBDC: Octaprenyl-hydroxybenzoate decarboxylase | 3-Octaprenyl-4-hydroxybenzoate + H+ => 2-Octaprenylphenol + CO2 | cytosol | 4.1.1.- | 1265651.3.3789_6.peg | -
NOPHMO: R04987 | 2-Octaprenylphenol + H+ + NADPH + O2 => 2-Octaprenyl-6-hydroxyphenol + H2O + NADP+ | cytosol | 1.14.13.- | 1265651.3.74.peg | -
OHPHM: 2-octaprenyl-6-hydroxyphenol methylase | 2-Octaprenyl-6-hydroxyphenol + S-Adenosyl-L-methionine => 2-Octaprenyl-6-methoxyphenol + S-Adenosyl-L-homocysteine + H+ | cytosol | 2.1.1.222, 2.1.1.64 | 1265651.3.3555_11.peg or 1265651.3.3555_11.peg or 1265651.3.3843_11.peg or 1265651.3.3843_11.peg | -
2OMPHH: 2-octaprenyl-6-methoxyphenol hydroxylase | 2-Octaprenyl-6-methoxyphenol + O2 => 2-Octaprenyl-6-methoxy-1,4-benzoquinone + H2O | cytosol | 1.14.13.- | 1265651.3.76.peg | -
OMPHHX3: 2-octaprenyl-6-methoxyphenol hydroxylase (anaerobic) | 2-Octaprenyl-6-methoxyphenol + 2 ATP + 3 H2O + NAD+ => 2-Octaprenyl-6-methoxy-1,4-benzoquinol + 2 ADP + 3 H+ + NADH + 2 phosphate | cytosol | 1.14.13.- | - | -
OMBZLM: 2-Octaprenyl-6-methoxy-benzoquinol methylase | 2-Octaprenyl-6-methoxy-1,4-benzoquinol + S-Adenosyl-L-methionine => 2-Octaprenyl-3-methyl-6-methoxy- 1,4-benzoquinol + S-Adenosyl-L-homocysteine + H+ | cytosol | 2.1.1.201 | - | -
OMMBLHX3: 2-Octaprenyl-3-methyl-6-methoxy-1,4-benzoquinol hydroxylase (anaerobic) | 2-Octaprenyl-3-methyl-6-methoxy- 1,4-benzoquinol + 2 ATP + 3 H2O + NAD+ => 2-Octaprenyl-3-methyl-5-hydroxy-6-methoxy-1,4-benzoquinol + 2 ADP + 3 H+ + NADH + 2 phosphate | cytosol | 1.14.13.- | - | -
DMQMT: 3-Dimethylubiquinonol 3-methyltransferase | 2-Octaprenyl-3-methyl-5-hydroxy-6-methoxy-1,4-benzoquinol + S-Adenosyl-L-methionine => S-Adenosyl-L-homocysteine + H+ + Ubiquinol-8 | cytosol | 2.1.1.64 | - | -
OPHHX3: 2-Octaprenylphenol hydroxylase (anaerobic) | 2-Octaprenylphenol + 2 ATP + 3 H2O + NAD+ => 2-Octaprenyl-6-hydroxyphenol + 2 ADP + 3 H+ + NADH + 2 phosphate | cytosol | - | - | -
ICHORS: isochorismate synthase | chorismate <=> Isochorismate | cytosol | 5.4.99.6 | 1265651.3.3123.peg | -
SEPHCHS: 2-succinyl-5-enolpyruvyl-6-hydroxy-3-cyclohexene-1-carboxylic-acid synthase | 2-Oxoglutarate + H+ + Isochorismate => 2-Succinyl-5-enolpyruvyl-6-hydroxy-3-cyclohexene-1-carboxylate + CO2 | cytosol | 2.2.1.9 | 1265651.3.3124.peg | -
SHCHCS3: 2-succinyl-6-hydroxy-2,4-cyclohexadiene-1-carboxylate synthase | 2-Succinyl-5-enolpyruvyl-6-hydroxy-3-cyclohexene-1-carboxylate => 2-Succinyl-6-hydroxy-2,4-cyclohexadiene-1-carboxylate + Pyruvate | cytosol | 4.2.99.20 | 1265651.3.3125.peg | -
SUCBZS: O-succinylbenzoate-CoA synthase | 2-Succinyl-6-hydroxy-2,4-cyclohexadiene-1-carboxylate => H2O + o-Succinylbenzoate | cytosol | 4.2.1.- | 1265651.3.3127.peg | -
SUCBZL: o-succinylbenzoate-CoA ligase | ATP + CoA + o-Succinylbenzoate => AMP + Diphosphate + O-Succinylbenzoyl-CoA | cytosol | 6.2.1.26 | 1265651.3.3128.peg | -
DHNAS: 1,4-dihydroxy-2-naphthoyl-CoA synthase | H+ + O-Succinylbenzoyl-CoA => 1,4-Dihydroxy-2-naphthoyl-CoA + H2O | cytosol | - | SA37_RS20830 | -
NCOAH: 1,4-dihydroxy-2-naphthoyl-CoA hydrolase | 1,4-Dihydroxy-2-naphthoyl-CoA + H2O => CoA + 1,4-Dihydroxy-2-naphthoate + H+ | cytosol | - | 1265651.3.335.peg | -
DHNAOT: 1,4-dihydroxy-2-naphthoate octaprenyltransferase | 1,4-Dihydroxy-2-naphthoate + all-trans-Octaprenyl diphosphate => 2-Demethylmenaquinone 8 + CO2 + H+ + Diphosphate | cytosol | - | 1265651.3.3078.peg | -
NPHS: naphthoate synthase | O-Succinylbenzoyl-CoA => CoA + 1,4-Dihydroxy-2-naphthoate | cytosol | 4.1.3.36 | 1265651.3.3126.peg | -

Genes: 1265651.3.1597_16.peg, 1265651.3.76.peg, 1265651.3.3781.peg, 1265651.3.1435_1.peg, 1265651.3.3078.peg, SA37_RS20830, 1265651.3.3555_11.peg, 1265651.3.3843_11.peg, 1265651.3.1436_4.peg, 1265651.3.3123.peg, 1265651.3.335.peg, 1265651.3.74.peg, 1265651.3.3126.peg, 1265651.3.3789_6.peg, 1265651.3.3124.peg, 1265651.3.3125.peg, 1265651.3.3128.peg, 1265651.3.3127.peg